output_orthofinder_from_IAI1 (PaulineGHG/aucomana): TCA cycle III (animals)
Organism: an organism or community that the file does not name
8 reactions and 17 genes.

reaction | equation | compartment | EC | gene rule | PMID
2-oxoglutarate dehydrogenase complex | 2-oxoglutarate + coenzyme A + NAD+ -> succinyl-CoA + CO2 + NADH | cytosol | - | (CP000802_1_0771) or (CP000802_1_0772) | -
succinyl-CoA synthetase | succinate + coenzyme A + ATP <-> succinyl-CoA + ADP + phosphate | cytosol | - | (CP000802_1_0773) or (CP000802_1_0774) | -
anaerobic class I fumarate hydratase (fumarase B) | (S)-malate <-> H2O + fumarate | cytosol | - | (CP000802_1_1679) or (CP000802_1_1678) or (CP000802_1_4362) | -
malate dehydrogenase, (decarboxylating, NAD-requiring) (malic enzyme) | (S)-malate + NAD+ <-> oxaloacetate + NADH + H+ | cytosol | - | (CP000802_1_3427) or (CP000802_1_1557) | -
citrate synthase | acetyl-CoA + H2O + oxaloacetate -> citrate + coenzyme A + H+ | cytosol | - | (CP000802_1_0766) or (CP000802_1_0398) | -
bifunctional aconitate hydratase 2 and 2-methylisocitrate dehydratase | citrate <-> cis-aconitate + H2O | cytosol | - | (CP000802_1_0122) or (CP000802_1_1380) | -
cis-aconitate hydratase | cis-aconitate + H2O <-> D-threo-isocitrate | cytosol | - | (CP000802_1_0122) or (CP000802_1_1380) | -
fumarate reductase (anaerobic) | a ubiquinone + succinate -> an ubiquinol + fumarate | cytosol | - | (CP000802_1_4397) or (CP000802_1_0770) or (CP000802_1_4396) or (CP000802_1_0769) | -

Genes: CP000802_1_0771, CP000802_1_0772, CP000802_1_0122, CP000802_1_1380, CP000802_1_0766, CP000802_1_0398, CP000802_1_1679, CP000802_1_1678, CP000802_1_4362, CP000802_1_3427, CP000802_1_1557, CP000802_1_0773, CP000802_1_0774, CP000802_1_4397, CP000802_1_0770, CP000802_1_4396, CP000802_1_0769